Homo sapiens (SystemsBioinformatics/ecmtool): Fructose and Mannose Metabolism
Organism: Homo sapiens
8 reactions and 18 genes.

- ATP C10H12N5O13P3 + D-Mannose -> ADP C10H12N5O10P2 + H+ + D-Mannose 6-phosphate in the cytosol. Hexokinase (D-mannose:ATP) (EC 2.7.1.1, 2.7.1.7), encoded by Flj22761_AT1 or HK1 [Hk1_AT5] or HK1 [Hk1_AT4] or HK1 [Hk1_AT1] or HK1 [Hk1_AT3] or HK1 [Hk1_AT2] or HK3 [Hk3_AT1] or HK2 [Hk2_AT1].
- D-Mannose 6-phosphate <-> D-Fructose 6-phosphate in the cytosol. Mannose-6-phosphate isomerase (EC 5.3.1.8), encoded by MPI [Mpi_AT1].
- ATP C10H12N5O13P3 + D-Fructose 6-phosphate -> ADP C10H12N5O10P2 + D Fructose 2 6 bisphosphate C6H10O12P2 + H+ in the cytosol. 6 phosphofructo 2 kinase (EC 2.7.1.105), encoded by PFKFB3 [Pfkfb3_AT1] or PFKFB1 [Pfkfb1_AT1] or PFKFB4 [Pfkfb4_AT1] or PFKFB2 [Pfkfb2_AT1].
- D Fructose 2 6 bisphosphate C6H10O12P2 + H2O -> D-Fructose 6-phosphate + Phosphate in the cytosol. Fructose 2 6 bisphosphate 2 phosphatase (EC 3.1.3.46), encoded by FBP2 [Fbp2_AT1] or PFKFB3 [Pfkfb3_AT1] or PFKFB4 [Pfkfb4_AT1] or PFKFB1 [Pfkfb1_AT1] or PFKFB2 [Pfkfb2_AT1] or FBP1 [Fbp1_AT1].
- D-Mannose 1-phosphate <-> D-Mannose 6-phosphate in the cytosol. Phosphomannomutase (EC 5.4.2.8), encoded by PGM2 or PMM2 [Pmm2_AT1].
- D-Glucose + H+ + Nicotinamide adenine dinucleotide phosphate - reduced -> Nicotinamide adenine dinucleotide phosphate + D-Sorbitol in the cytosol. D sorbitol reductase (EC 1.1.1.21), encoded by AKR1A1 [Akr1a1_AT2] or AKR7A2 [Akr7a2_AT1] or AKR1A1 [Akr1a1_AT1] or AKR1B1 [Akr1b1_AT1].
- Nicotinamide adenine dinucleotide + D-Sorbitol -> D-Fructose + H+ + Nicotinamide adenine dinucleotide - reduced in the cytosol. D sorbitol dehydrogenase  D fructose producing (EC 1.1.1.14, 1.1.1.15), encoded by S or d_AT1.
- ATP C10H12N5O13P3 + D-Fructose -> ADP C10H12N5O10P2 + D-Fructose 6-phosphate + H+ in the cytosol. Hexokinase (D-fructose:ATP) (EC 2.7.1.1, 2.7.1.4), encoded by Flj22761_AT1 or HK2 [Hk2_AT1] or HK1 [Hk1_AT1] or HK1 [Hk1_AT4] or HK3 [Hk3_AT1] or HK1 [Hk1_AT5] or HK1 [Hk1_AT3] or HK1 [Hk1_AT2].